Pathway: Cobalamin transport and metabolism - Ralstonia pseudosolanacearum RS 476
KEGG pathway rpu04980
Organism: Ralstonia pseudosolanacearum RS 476 (Prokaryotes > Bacteria > Betaproteobacteria > Ralstonia)
Derived from the reference map by orthology, which does not show that the pathway is active here.
Only part of this genome's gene assignments is listed here.
Class: Organismal Systems > Digestive system

Interactions and regulation (reference wiring, genes placed by orthology):
  CDC45_13550 [MMAB] activates Cob(II)alamin by binding.

Genes:
  CDC45_01515: methionine synthase [K00548; EC 2.1.1.13]
  CDC45_01520: 5-methyltetrahydrofolate--homocysteine methyltransferase [K00548; EC 2.1.1.13]
  CDC45_13550: ATP:cob(I)alamin adenosyltransferase [K00798; EC 2.5.1.17]
